Nucleotide Metabolism in an organism that the file does not name
Subsystem of Published model iYO844, a genome-scale metabolic model of an organism that the file does not name. It holds 2 reactions and 2 genes.
The model file names no subsystems; reactions are grouped by the subsystem or pathway that their identifiers have in BiGG, VMH, KEGG or MetaCyc, so a group may be only a fragment of its pathway.

1. CTP synthase (NH3) (CTPS1), EC 6.3.4.2
   atp + nh4 + utp → adp + ctp + 2 h + pi  (cytoplasm)
   Genes: BG10410

2. adenylate kinase (Inorganic triphosphate) (ADK2), EC 2.7.4.3
   amp + pppi ⇌ adp + ppi  (cytoplasm)
   Genes: BG10446